One subsystem of Model Exported from COBRA Toolbox (emilpaulitz/PCM), a genome-scale metabolic model of an organism or community that the file does not name: 44 reactions and 72 genes.

reaction | equation | compartment | EC | gene rule | PMID
ATP:dADP phosphotransferase | Adenosine 5-triphosphate + dADP → Adenosine 5-diphosphate + dATP | chloroplast | 2.7.4.6 | LOC117841400 or LOC117850937 or lcl_NC_048263.1_prot_XP_034577651.1_3463 | -
ATP:AMP phosphotransferase | Adenosine 5-triphosphate + Adenosine 5-monophosphate ⇌ 2 Adenosine 5-diphosphate | chloroplast | 2.7.4.3 | - | -
ATP:nucleoside-diphosphate phosphotransferase | Adenosine 5-triphosphate + H+, proton + NDP ⇌ Adenosine 5-diphosphate + Nucleoside triphosphate | chloroplast | 2.7.4.6 | LOC117841400 or LOC117850937 or lcl_NC_048263.1_prot_XP_034577651.1_3463 | -
ATP:IDP phosphotransferase | Adenosine 5-triphosphate + H+, proton + IDP ⇌ Adenosine 5-diphosphate + ITP | chloroplast | 2.7.4.6 | LOC117841400 or LOC117850937 or lcl_NC_048263.1_prot_XP_034577651.1_3463 | -
ATP:dIDP phosphotransferase | Adenosine 5-triphosphate + H+, proton + dIDP ⇌ Adenosine 5-diphosphate + dITP | chloroplast | 2.7.4.6 | LOC117841400 or LOC117850937 or lcl_NC_048263.1_prot_XP_034577651.1_3463 | -
ATP:GMP phosphotransferase | Adenosine 5-triphosphate + GMP ⇌ Adenosine 5-diphosphate + Guanosine diphosphate + 2 H+, proton | chloroplast | 2.7.4.8 | - | -
1-(5-phospho-D-ribosyl)-5-amino-4-imidazolecarboxylate carboxy-lyase | H+, proton + 5-amino-1-(5-phosphonato-D-ribosyl)imidazolium-4-carboxylate ⇌ CO2, carbon dioxide + 5-Aminoimidazole ribonucleotide | chloroplast | 4.1.1.21 | LOC117857790 | -
ATP:adenylylsulfate 3'-phosphotransferase | Adenosine 5-triphosphate + 3 H+, proton + Adenosine 5-phosphosulfate → Adenosine 5-diphosphate + 3'-Phosphoadenylyl sulfate | chloroplast | 2.7.1.25 | LOC117835904 or LOC117866352 | -
ATP:dGDP phosphotransferase | Adenosine 5-triphosphate + H+, proton + dGDP → Adenosine 5-diphosphate + dGTP | chloroplast | 2.7.4.6 | LOC117841400 or LOC117850937 or lcl_NC_048263.1_prot_XP_034577651.1_3463 | -
D-Ribose 1,5-phosphomutase | alpha-D-Ribose 1-phosphate ⇌ 2 H+, proton + D-Ribose 5-phosphate | chloroplast | 5.4.2.2 | LOC117838479 | -
IMP:NAD+ oxidoreductase | H2O, water + Nicotinamide adenine dinucleotide + H+, proton + Inosine 5-Monophosphate ⇌ Nicotinamide adenine dinucleotide - reduced + Xanthosine 5'-phosphate | chloroplast | 1.1.1.205 | lcl_NC_048268.1_prot_XP_034600515.1_1823 | -
xanthosine-5'-phosphate:L-glutamine amido-ligase (AMP-forming) | H2O, water + Adenosine 5-triphosphate + Glutamine + Xanthosine 5'-phosphate → Diphosphate, Pyrophosphate + Adenosine 5-monophosphate + Glutamate + 2 H+, proton + GMP | chloroplast | 6.3.5.2 | lcl_NC_048263.1_prot_XP_034570397.1_3411 | -
adenosine 5'-monophosphate phosphohydrolase | H2O, water + Adenosine 5-monophosphate → Orthophosphate + Adenosine | chloroplast | 3.1.3.5 | lcl_NC_048267.1_prot_XP_034595480.1_693 or lcl_NC_048267.1_prot_XP_034595481.1_694 | -
ATP:adenosine 5'-phosphotransferase | Adenosine 5-triphosphate + Adenosine → Adenosine 5-diphosphate + Adenosine 5-monophosphate + H+, proton | chloroplast | 2.7.1.20 | lcl_NC_048266.1_prot_XP_034591998.1_1147 or lcl_NC_048266.1_prot_XP_034591999.1_1148 or lcl_NC_048267.1_prot_XP_034597043.1_792 or lcl_NC_048271.1_prot_XP_034573335.1_3479 | -
AMP aminohydrolase | H2O, water + Adenosine 5-monophosphate + H+, proton → Ammonia + Inosine 5-Monophosphate | chloroplast | 3.5.4.17, 3.5.4.6 | Potri.006G102000 or Potri.016G119300 or Potri.010G034800 | -
IMP 1,2-hydrolase (decyclizing) | H2O, water + Inosine 5-Monophosphate ⇌ 5-Formamidoimidazole-4-carboxamide ribotide | chloroplast | 3.5.4.10 | LOC117845991 or LOC117862021 or lcl_NC_048264.1_prot_XP_034582978.1_3470 or lcl_NC_048268.1_prot_XP_034601421.1_305 or lcl_NC_048268.1_prot_XP_034601422.1_304 | -
IMP_L-Aspartate ligase | Guanosine triphosphate + Aspartate + Inosine 5-Monophosphate → Orthophosphate + Guanosine diphosphate + 2 H+, proton + adenylo-succinate | chloroplast | 6.3.4.4 | LOC117837727 or LOC117838464 | -
adenosine aminohydrolase | H2O, water + H+, proton + Adenosine → Ammonia + Inosine | chloroplast | 3.5.4.4 | Potri.011G000100 | -
inosine:phosphate alpha-D-ribosyltransferase | Orthophosphate + 2 H+, proton + Inosine → alpha-D-Ribose 1-phosphate + Hypoxanthine | chloroplast | 2.4.2.1 | Potri.001G272700 or Potri.015G038800 or Potri.006G095000 or Potri.005G239900 or Potri.003G126800 or Potri.012G047600 or Potri.001G464400 or Potri.002G167800 or Potri.016G107300 or Potri.009G040200 or Potri.001G104600 or Potri.003G125400 or Potri.016G109300 or Potri.001G272800 or Potri.001G106100 or Potri.011G162500 or Potri.016G033200 or Potri.001G246900 or Potri.009G067200 or Potri.014G094900 or Potri.002G021800 or Potri.009G067100 or Potri.006G035400 | -
adenosine:phosphate alpha-D-ribosyltransferase | Orthophosphate + 2 H+, proton + Adenosine ⇌ Adenine + alpha-D-Ribose 1-phosphate | chloroplast | 2.4.2.1 | Potri.001G272700 or Potri.015G038800 or Potri.006G095000 or Potri.005G239900 or Potri.003G126800 or Potri.012G047600 or Potri.001G464400 or Potri.002G167800 or Potri.016G107300 or Potri.009G040200 or Potri.001G104600 or Potri.003G125400 or Potri.016G109300 or Potri.001G272800 or Potri.001G106100 or Potri.011G162500 or Potri.016G033200 or Potri.001G246900 or Potri.009G067200 or Potri.014G094900 or Potri.002G021800 or Potri.009G067100 or Potri.006G035400 | -
inosine ribohydrolase | H2O, water + Inosine → D-Ribose + Hypoxanthine | chloroplast | 3.2.2.1, 3.2.2.2 | Potri.007G144600 or Potri.013G028500 or Potri.010G027000 or Potri.008G197400 or Potri.008G197500 | -
(S)-ureidoglycolate amidohydrolase (decarboxylating) | H2O, water + 2 H+, proton + (S)-Ureidoglycolate → CO2, carbon dioxide + 2 Ammonia + Glyoxylate | chloroplast | 3.5.1.116 | Potri.010G076100 | -
guanosine:phosphate alpha-D-ribosyltransferase | Orthophosphate + 2 H+, proton + Guanosine → alpha-D-Ribose 1-phosphate + Guanine | chloroplast | 2.4.2.1, 2.4.2.15 | Potri.001G272700 or Potri.015G038800 or Potri.006G095000 or Potri.005G239900 or Potri.003G126800 or Potri.012G047600 or Potri.001G464400 or Potri.002G167800 or Potri.016G107300 or Potri.009G040200 or Potri.001G104600 or Potri.003G125400 or Potri.016G109300 or Potri.001G272800 or Potri.001G106100 or Potri.011G162500 or Potri.016G033200 or Potri.001G246900 or Potri.009G067200 or Potri.014G094900 or Potri.002G021800 or Potri.009G067100 or Potri.006G035400 | -
allantoate amidinohydrolase (decarboxylating) | H2O, water + H+, proton + Allantoate → CO2, carbon dioxide + Ammonia + (S)-Ureidoglycine | chloroplast | 3.5.3.9 | Potri.001G160100 | -
ureidoglycine aminohydrolase; | H2O, water + H+, proton + (S)-Ureidoglycine → Ammonia + (S)-Ureidoglycolate | chloroplast | 3.5.3.26 | Potri.001G150800 or Potri.003G083600 | -
(S)-ureidoglycolate urea-lyase (glyoxylate-forming) | (S)-Ureidoglycolate → Glyoxylate + Urea | chloroplast | 4.3.2.3 | lcl_NC_048271.1_prot_XP_034574212.1_265 or lcl_NC_048271.1_prot_XP_034574213.1_266 or lcl_NC_048271.1_prot_XP_034574214.1_267 | -
ATP:guanosine 5'-phosphotransferase | Adenosine 5-triphosphate + H+, proton + Guanosine → Adenosine 5-diphosphate + GMP | chloroplast | 2.7.1.73 | - | -
guanosine 5'-monophosphate phosphohydrolase | H2O, water + GMP → Orthophosphate + 2 H+, proton + Guanosine | chloroplast | 3.1.3.5 | lcl_NC_048267.1_prot_XP_034595480.1_693 or lcl_NC_048267.1_prot_XP_034595481.1_694 | -
N6-(1,2-dicarboxyethyl)AMP AMP-lyase (fumarate-forming) | adenylo-succinate → Adenosine 5-monophosphate + Fumarate | chloroplast | 4.3.2.2 | - | -
ATP:GDP phosphotransferase | Adenosine 5-triphosphate + Guanosine diphosphate → Adenosine 5-diphosphate + Guanosine triphosphate | chloroplast | 2.7.4.6 | LOC117841400 or LOC117850937 or lcl_NC_048263.1_prot_XP_034577651.1_3463 | -
inosine 5'-monophosphate phosphohydrolase | H2O, water + Inosine 5-Monophosphate → Orthophosphate + Inosine | chloroplast | 3.1.3.5, 3.1.3.99 | lcl_NC_048267.1_prot_XP_034595480.1_693 or lcl_NC_048267.1_prot_XP_034595481.1_694 | -
5-phosphoribosylamine:diphosphate phospho-alpha-D-ribosyltransferase (glutamate-amidating) | Diphosphate, Pyrophosphate + Glutamate + 5-phospho-beta-D-ribosylaminium ⇌ H2O, water + Glutamine + 5-Phosphoribosyl 1-pyrophosphate | chloroplast | 2.4.2.14 | LOC117848228 or LOC117857680 | -
ATP pyrophosphohydrolase | H2O, water + Adenosine 5-triphosphate → Diphosphate, Pyrophosphate + Adenosine 5-monophosphate + H+, proton | chloroplast | - | - | -
P1,P3-bis(5'-adenosyl)-triphosphate adenylohydrolase | H2O, water + P1,P3-Bis(5'-adenosyl) triphosphate → Adenosine 5-diphosphate + Adenosine 5-monophosphate + 2 H+, proton | chloroplast | 3.6.1.29 | lcl_NC_048265.1_prot_XP_034584474.1_3938 | -
adenosine 3',5'-phosphate 5'-nucleotidohydrolase | H2O, water + 3',5'-Cyclic AMP → Adenosine 5-monophosphate + 2 H+, proton | chloroplast | 3.1.4.17, 3.1.4.53 | lcl_NC_048264.1_prot_XP_034579548.1_2868 | -
guanosine-3',5'-bis(diphosphate) 3'-diphosphohydrolase | H2O, water + Guanosine 3',5'-bis(diphosphate) → Diphosphate, Pyrophosphate + Guanosine diphosphate + H+, proton | chloroplast | 3.1.7.2 | lcl_NC_048263.1_prot_XP_034569730.1_3333 or lcl_NC_048264.1_prot_XP_034582408.1_2589 | -
P1,P4-bis(5'-guanosyl)-tetraphosphate guanylylhydrolase | H2O, water + P1,P4-Bis(5'-guanosyl) tetraphosphate → Guanosine triphosphate + 4 H+, proton + GMP | chloroplast | 3.6.1.17 | lcl_NC_048265.1_prot_XP_034586989.1_105 | -
xanthosine 5'-phosphate phosphohydrolase | H2O, water + Xanthosine 5'-phosphate → Orthophosphate + 2 H+, proton + Xanthosine | chloroplast | 3.1.3.5 | lcl_NC_048267.1_prot_XP_034595480.1_693 or lcl_NC_048267.1_prot_XP_034595481.1_694 | -
(S)-allantoin amidohydrolase | H2O, water + (S)-Allantoin → Allantoate | chloroplast | 3.5.2.5 | Potri.004G041800 or Potri.011G051100 | -
allantoate amidinohydrolase | H2O, water + Allantoate → Urea + (S)-Ureidoglycolate | chloroplast | 3.5.3.4 | - | -
xanthosine-5'-phosphate:ammonia ligase (AMP-forming) | Adenosine 5-triphosphate + Ammonia + Xanthosine 5'-phosphate → Diphosphate, Pyrophosphate + Adenosine 5-monophosphate + 2 H+, proton + GMP | chloroplast | 6.3.5.2 | - | -
1-(5'-phosphoribosyl)-5-amino-4-(N-succinocarboxamide)-imidazole AMP-lyase | (2S)-2-[5-amino-1-(5-O-phosphonato-beta-D-ribosyl)imidazole-4-carboxamido]succinate → Fumarate + 5-amino-1-(5-phospho-D-ribosyl)imidazole-4-carboxamide | chloroplast | 4.3.2.2 | - | -
formate:N1-(5-phospho-beta-D-ribosyl)glycinamide ligase (ADP-forming) | Adenosine 5-triphosphate + Formate + 5-phosphoribosylglycineamide → Adenosine 5-diphosphate + Orthophosphate + H+, proton + 5-phosphoribosyl-formylglycinamide | chloroplast | 6.3.1.21 | lcl_NC_048269.1_prot_XP_034604093.1_1221 | -
5-carboxyamino-1-(5-phospho-D-ribosyl)imidazole carboxymutase | 5-Carboxyamino-1-(5-phospho-D-ribosyl)imidazole → 2 H+, proton + 5-amino-1-(5-phosphonato-D-ribosyl)imidazolium-4-carboxylate | chloroplast | 5.4.99.18 | lcl_NC_048267.1_prot_XP_034596539.1_1679 | -

Subsystem: Purine metabolism